One subsystem of 1236518.6 (emmamglass/ProbioticsAndWomensHealth), a genome-scale metabolic model of Prevotella scopos JCM 17725: 7 reactions and 9 genes.
The model file names no subsystems; reactions are grouped by the subsystem or pathway that their identifiers have in BiGG, VMH, KEGG or MetaCyc, so a group may be only a fragment of its pathway.
The model names genes by KEGG entries, such as pmz:HMPREF0659_A5403. These are probably homologs, not this organism's own genes.

reaction | equation | compartment | EC | gene rule | PMID
Phenylalanine Transaminase | Phenylpyruvate + L-Glutamate <=> L-Phenylalanine + 2-Oxoglutarate | cytosol | 2.6.1.1, 2.6.1.5, 2.6.1.57 | pmz:HMPREF0659_A5403 or pmz:HMPREF0659_A6790 or mdv:C5Q96_00430 or pmz:HMPREF0659_A6793 | -
2-phenylacetamide amidohydrolase | 2-Phenylacetamide + H2O + H+ <=> PACT + NH3 | cytosol | 3.5.1.4 | lagg:B0E33_10030 | -
Phenylacetate-Coa Ligase | ATP + CoA + PACT => PPi + AMP + 2 H+ + Phenylacetyl-CoA | cytosol | 6.2.1.30 | dwd:DSCW_47150 | -
Phenylacetyl-Coa:Oxygen Oxidoreductase (1,2-Epoxidizing) | Phenylacetyl-CoA + NADPH + O2 + H+ => 2-(1,2-Epoxy-1,2-dihydrophenyl)acetyl-CoA + H2O + NADP | cytosol | 1.14.13.149 | far:ABE41_003835 | -
3-oxo-5,6-dehydrosuberyl-CoA thiolase | (5Z)-7-carboxy-3-oxohept-5-enoyl-CoA + CoA <=> 5-Carboxy-2-pentenoyl-CoA + Acetyl-CoA | cytosol | 2.3.1.16 | aalg:AREALGSMS7_02917 | -
2-(1,2-Epoxy-1,2-Dihydrophenyl)Acetyl-Coa Isomerase | 2-Oxepin-2(3H)-ylideneacetyl-CoA => 2-(1,2-Epoxy-1,2-dihydrophenyl)acetyl-CoA | cytosol | 5.3.3.18 | aalg:AREALGSMS7_02917 | -
Caffeoyl-CoA O-methyltransferase | Caffeoyl-CoA + S-Adenosyl-L-methionine <=> Feruloyl-CoA + S-Adenosyl-homocysteine + H+ | cytosol | 2.1.1.104 | pfus:ADJ77_07315 | -

Genes: pmz:HMPREF0659_A5403, pmz:HMPREF0659_A6790, mdv:C5Q96_00430, pmz:HMPREF0659_A6793, far:ABE41_003835, lagg:B0E33_10030, dwd:DSCW_47150, aalg:AREALGSMS7_02917, pfus:ADJ77_07315

Subsystem: Phenylalanine metabolism